108.0 (lanl/friendlyNets): cyanophycin metabolism
Organism: Spirosoma linguale
4 reactions and 5 genes.
The model file names no subsystems; reactions are grouped by the subsystem or pathway that their identifiers have in BiGG, VMH, KEGG or MetaCyc, so a group may be only a fragment of its pathway.

- [L-4-(L-arginin-2-N-yl)aspartate]3 + ATP + L-Aspartate ⇌ cyanophycin primer-L-aspartate + ADP + Phosphate + H+ in the cytosol. rxn46365_c0 (EC 6.3.2.29), encoded by ADB40139.1.
- ATP + L-Arginine + cyanophycin primer-L-aspartate ⇌ ADP + Phosphate + [L-4-(L-arginin-2-N-yl)aspartic acid]n in the cytosol. rxn46344_c0 (EC 6.3.2.30), encoded by ADB40139.1.
- [L-4-(L-arginin-2-N-yl)aspartic acid]n + ATP + L-Aspartate ⇌ Cyanophycin-aspartate + ADP + Phosphate in the cytosol. CphA (ambiguous) (EC 6.3.2.29), encoded by ADB40139.1.
- H2O + [L-4-(L-arginin-2-N-yl)aspartic acid]n ⇌ (2S)-2-{[(3S)-3-azaniumyl-3-carboxylatopropanoyl]amino}-5-{[azaniumyl(imino)methyl]amino}pentanoate in the cytosol. rxn42177_c0 (EC 3.4.15.6), encoded by ADB40141.1 or ADB40193.1 or ADB38746.1 or ADB40140.1.